One subsystem of AGORA2 Acinetobacter baumannii 1656 2, a genome-scale metabolic model of Acinetobacter baumannii 1656 2, version 2.01: 11 reactions and 8 genes.

1. acyl-carrier protein synthase, EC 2.7.8.7
   apoprotein + Coenzyme A → acyl carrier protein + proton + adenosine 3,5-bismonophosphate(4-)  (cytosol)
   MetaNetX MNXR81542

2. 3-methyl-2-oxobutanoate hydroxymethyltransferase, EC 2.1.2.11
   3-methyl-2-oxobutanoate + Water + 5,10-Methylenetetrahydrofolate → 2-Dehydropantoate + 5,6,7,8-Tetrahydrofolate  (cytosol)
   Genes: 696749.3.628.peg
   MetaNetX MNXR3626

3. 2 dehydropantoate 2 reductase, EC 1.1.1.169
   2-Dehydropantoate + proton + Nicotinamide adenine dinucleotide phosphate - reduced ⇌ Nicotinamide adenine dinucleotide phosphate + (R)-Pantoate  (cytosol)
   Genes: ABK1_RS03045
   MetaNetX MNXR1788

4. pantothenate synthase, EC 6.3.2.1
   beta-alanine + ATP + (R)-Pantoate → AMP + proton + (R)-Pantothenate + Diphosphate  (cytosol)
   Genes: 696749.3.629.peg
   MetaNetX MNXR4088

5. Pantothenate Kinase, EC 2.7.1.33
   ATP + (R)-Pantothenate → D-4-Phosphopantothenate + ADP + proton  (cytosol)
   Genes: 696749.3.793_9.peg
   Rhea 16376; KEGG R03018; MetaNetX MNXR103050

6. Phosphopantothenate-Cysteine Ligase, EC 6.3.2.-, 6.3.2.5
   D-4-Phosphopantothenate + ATP + L-cysteine → N-((R)-4-Phosphopantothenoyl)-L-cysteine + AMP + proton + Diphosphate  (cytosol)
   Genes: ABK1_RS16325
   Rhea 25159; KEGG R04230; MetaNetX MNXR103120

7. Phosphopantothenoylcysteine Decarboxylase, EC 4.1.1.36
   N-((R)-4-Phosphopantothenoyl)-L-cysteine + proton → Carbon dioxide + Pantetheine 4-phosphate  (cytosol)
   Genes: 696749.3.3257.peg
   Rhea 16796; KEGG R03269; MetaNetX MNXR103098

8. Phosphopantetheine Adenylyltransferase (Ec 2.7.7.3)
   ATP + proton + Pantetheine 4-phosphate → Dephospho-CoA + Diphosphate  (cytosol)
   Genes: 696749.3.839_15.peg
   MetaNetX MNXR4514

9. Dephospho Coenzyme A Kinase, EC 2.7.1.24
   ATP + Dephospho-CoA → ADP + Coenzyme A + proton  (cytosol)
   Genes: 696749.3.372_12.peg
   Rhea 18248; KEGG R00130; MetaNetX MNXR97762

10. ATP:Pantothenate 4-Phosphotransferase, EC 2.7.1.33
   ATP + pantetheine ⇌ ADP + proton + Pantetheine 4-phosphate  (cytosol)
   Genes: 696749.3.793_9.peg
   MetaNetX MNXR5843

11. (R)-4-Phosphopantothenate:L-Cysteine Ligase Ec:6.3.2.5
   D-4-Phosphopantothenate + CTP + L-cysteine → N-((R)-4-Phosphopantothenoyl)-L-cysteine + CMP + proton + Diphosphate  (cytosol)
   Genes: 696749.3.3257.peg
   MetaNetX MNXR4400

Genes: 696749.3.372_12.peg, ABK1_RS03045, 696749.3.628.peg, 696749.3.629.peg, 696749.3.793_9.peg, 696749.3.3257.peg, ABK1_RS16325, 696749.3.839_15.peg

Subsystem: CoA synthesis